Fatty acid synthesis in Escherichia coli O104 H4 str Ec11 5603
Subsystem of AGORA2 Escherichia coli O104 H4 str Ec11 5603, a genome-scale metabolic model of Escherichia coli O104 H4 str Ec11 5603, version 2.01. It holds 132 reactions and 11 genes.

1. 10-methyl-trans-undec-2-enoyl-ACPNAD+ oxidoreductase (A-specific), EC 1.3.1.9
   10-methyl-trans-undec-2-enoyl-ACP + H+ + NADH → 10-methyl-undecanoyl-ACP + NAD+  (cytosol)
   Genes: BAE71_RS09685

2. 10-methyl-undecanoyl-ACPmalonyl-[acyl-carrier-protein] C-acyltransferase (decarboxylating), EC 2.3.1.41
   10-methyl-undecanoyl-ACP + H+ + Malonyl-[acyl-carrier protein] → 12-methyl-3-oxo-tridecanoyl-ACP + acyl carrier protein + CO2  (cytosol)
   Genes: BAE71_RS08400 and BAE71_RS08420

3. 12-methyl-3-oxo-tridecanoyl-ACPNADP+ oxidoreductase, EC 1.1.1.100
   12-methyl-3-oxo-tridecanoyl-ACP + H+ + NADPH ⇌ 12-methyl-3-hydroxy-tridecanoyl-ACP + NADP+  (cytosol)
   Genes: BAE71_RS08410

4. Fatty-acyl-ACP synthase (n-C14:0ACP), reversed
   acyl carrier protein + CO2 + H2O + Myristoyl-ACP (n-C14:0ACP) + 2 NADP+ → Dodecanoyl-ACP (n-C12:0ACP) + 3 H+ + Malonyl-[acyl-carrier protein] + 2 NADPH  (cytosol)

5. 3-oxoacyl-[acyl-carrier-protein] synthase (n-C14:0), EC 2.3.1.41
   Dodecanoyl-ACP (n-C12:0ACP) + H+ + Malonyl-[acyl-carrier protein] → 3-Oxotetradecanoyl-[acyl-carrier protein] + acyl carrier protein + CO2  (cytosol)
   Genes: (BAE71_RS08400 and BAE71_RS08420) or BAE71_RS15855

6. 3-oxoacyl-[acyl-carrier-protein] reductase (n-C14:0), EC 1.1.1.100
   3-Oxotetradecanoyl-[acyl-carrier protein] + H+ + NADPH ⇌ (R)-3-Hydroxytetradecanoyl-[acyl-carrier protein] + NADP+  (cytosol)
   Genes: BAE71_RS08410

7. 3-hydroxyacyl-[acyl-carrier-protein] dehydratase (n-C14:0), EC 4.2.1.59
   (R)-3-Hydroxytetradecanoyl-[acyl-carrier protein] → H2O + trans-Tetradec-2-enoyl-[acyl-carrier protein]  (cytosol)

8. enoyl-[acyl-carrier-protein] reductase (NADH) (n-C14:0), EC 1.3.1.9
   H+ + NADH + trans-Tetradec-2-enoyl-[acyl-carrier protein] → Myristoyl-ACP (n-C14:0ACP) + NAD+  (cytosol)
   Genes: BAE71_RS09685

9. 3-oxoacyl-[acyl-carrier-protein] synthase (n-C16:0), EC 2.3.1.41
   H+ + Malonyl-[acyl-carrier protein] + Myristoyl-ACP (n-C14:0ACP) → 3-Oxohexadecanoyl-[acyl-carrier protein] + acyl carrier protein + CO2  (cytosol)
   Genes: (BAE71_RS08420 and BAE71_RS08400) or BAE71_RS15855

10. 3-oxoacyl-[acyl-carrier-protein] reductase (n-C16:0), EC 1.1.1.100
   3-Oxohexadecanoyl-[acyl-carrier protein] + H+ + NADPH ⇌ R-3-hydroxypalmitoyl-[acyl-carrier protein] + NADP+  (cytosol)
   Genes: BAE71_RS08410

11. 3-hydroxyacyl-[acyl-carrier-protein] dehydratase (n-C16:0), EC 4.2.1.59
   R-3-hydroxypalmitoyl-[acyl-carrier protein] → H2O + trans-Hexadec-2-enoyl-[acyl-carrier protein]  (cytosol)

12. enoyl-[acyl-carrier-protein] reductase (NADH) (n-C16:0), EC 1.3.1.9
   H+ + NADH + trans-Hexadec-2-enoyl-[acyl-carrier protein] → NAD+ + Palmitoyl-ACP (n-C16:0ACP)  (cytosol)
   Genes: BAE71_RS09685

13. 3-oxoacyl-[acyl-carrier-protein] synthase (n-C18:0), EC 2.3.1.41
   H+ + Malonyl-[acyl-carrier protein] + Palmitoyl-ACP (n-C16:0ACP) → 3-Oxooctadecanoyl-[acyl-carrier protein] + acyl carrier protein + CO2  (cytosol)
   Genes: BAE71_RS08420 and BAE71_RS08400

14. 3-oxoacyl-[acyl-carrier-protein] reductase (n-C18:0), EC 1.1.1.100
   3-Oxooctadecanoyl-[acyl-carrier protein] + H+ + NADPH ⇌ (R)-3-Hydroxyoctadecanoyl-[acyl-carrier protein] + NADP+  (cytosol)
   Genes: BAE71_RS08410

15. 3-hydroxyacyl-[acyl-carrier-protein] dehydratase (n-C18:0), EC 4.2.1.59
   (R)-3-Hydroxyoctadecanoyl-[acyl-carrier protein] → H2O + trans-octadec-2-enoyl-[acyl-carrier protein]  (cytosol)

16. enoyl-[acyl-carrier-protein] reductase (NADH) (n-C18:0), EC 1.3.1.9
   H+ + NADH + trans-octadec-2-enoyl-[acyl-carrier protein] → NAD+ + Octadecanoyl-ACP (n-C18:0ACP)  (cytosol)
   Genes: BAE71_RS09685

17. 3-oxoacyl-[acyl-carrier-protein] synthase (n-C10:0), EC 2.3.1.41
   H+ + Malonyl-[acyl-carrier protein] + Octanoyl-ACP (n-C8:0ACP) → 3-Oxodecanoyl-[acyl-carrier protein] + acyl carrier protein + CO2  (cytosol)
   Genes: (BAE71_RS08400 and BAE71_RS08420) or BAE71_RS15855

18. 3-oxoacyl-[acyl-carrier-protein] reductase (n-C10:0), EC 1.1.1.100
   3-Oxodecanoyl-[acyl-carrier protein] + H+ + NADPH ⇌ (R)-3-Hydroxydecanoyl-[acyl-carrier protein] + NADP+  (cytosol)
   Genes: BAE71_RS08410

19. 3-hydroxyacyl-[acyl-carrier-protein] dehydratase (n-C10:0), EC 4.2.1.59
   (R)-3-Hydroxydecanoyl-[acyl-carrier protein] → H2O + trans-Dec-2-enoyl-[acyl-carrier protein]  (cytosol)

20. enoyl-[acyl-carrier-protein] reductase (NADH) (n-C10:0), EC 1.3.1.9
   H+ + NADH + trans-Dec-2-enoyl-[acyl-carrier protein] → Decanoyl-ACP (n-C10:0ACP) + NAD+  (cytosol)
   Genes: BAE71_RS09685

21. 3-oxoacyl-[acyl-carrier-protein] synthase (n-C12:0), EC 2.3.1.41
   Decanoyl-ACP (n-C10:0ACP) + H+ + Malonyl-[acyl-carrier protein] → 3-Oxododecanoyl-[acyl-carrier protein] + acyl carrier protein + CO2  (cytosol)
   Genes: (BAE71_RS08420 and BAE71_RS08400) or BAE71_RS15855

22. 3-oxoacyl-[acyl-carrier-protein] reductase (n-C12:0), EC 1.1.1.100
   3-Oxododecanoyl-[acyl-carrier protein] + H+ + NADPH ⇌ (R)-3-Hydroxydodecanoyl-[acyl-carrier protein] + NADP+  (cytosol)
   Genes: BAE71_RS08410

23. 3-hydroxyacyl-[acyl-carrier-protein] dehydratase (n-C12:0), EC 4.2.1.59
   (R)-3-Hydroxydodecanoyl-[acyl-carrier protein] → H2O + trans-Dodec-2-enoyl-[acyl-carrier protein]  (cytosol)

24. enoyl-[acyl-carrier-protein] reductase (NADH) (n-C12:0), EC 1.3.1.9
   H+ + NADH + trans-Dodec-2-enoyl-[acyl-carrier protein] → Dodecanoyl-ACP (n-C12:0ACP) + NAD+  (cytosol)
   Genes: BAE71_RS09685

25. 10-methyl-dodecanoyl-ACPmalonyl-[acyl-carrier-protein] C-acyltransferase (decarboxylating), EC 2.3.1.41
   10-methyl-dodecanoyl-ACP + H+ + Malonyl-[acyl-carrier protein] → 12-methyl-3-oxo-tetra-decanoyl-ACP + acyl carrier protein + CO2  (cytosol)
   Genes: BAE71_RS08400 and BAE71_RS08420

26. 12-methyl-3-oxo-tetra-decanoyl-ACPNADP+ oxidoreductase, EC 1.1.1.100
   12-methyl-3-oxo-tetra-decanoyl-ACP + H+ + NADPH ⇌ 12-methyl-3-hydroxy-tetra-decanoyl-ACP + NADP+  (cytosol)
   Genes: BAE71_RS08410

27. 12-methyl-3-hydroxy-tetra-decanoyl-ACP hydro-lyase, EC 4.2.1.59
   12-methyl-3-hydroxy-tetra-decanoyl-ACP → 12-methyl-trans-tetra-dec-2-enoyl-ACP + H2O  (cytosol)

28. 12-methyl-trans-tetra-dec-2-enoyl-ACPNAD+ oxidoreductase (A-specific), EC 1.3.1.9
   12-methyl-trans-tetra-dec-2-enoyl-ACP + H+ + NADH → 12-methyl-tetra-decanoyl-ACP + NAD+  (cytosol)
   Genes: BAE71_RS09685

29. 12-methyl-tetra-decanoyl-ACPmalonyl-[acyl-carrier-protein] C-acyltransferase (decarboxylating), EC 2.3.1.41
   12-methyl-tetra-decanoyl-ACP + H+ + Malonyl-[acyl-carrier protein] → 14-methyl-3-oxo-hexa-decanoyl-ACP + acyl carrier protein + CO2  (cytosol)
   Genes: BAE71_RS08420 and BAE71_RS08400

30. 14-methyl-3-oxo-hexa-decanoyl-ACPNADP+ oxidoreductase, EC 1.1.1.100
   14-methyl-3-oxo-hexa-decanoyl-ACP + H+ + NADPH ⇌ 14-methyl-3-hydroxy-hexa-decanoyl-ACP + NADP+  (cytosol)
   Genes: BAE71_RS08410

31. 14-methyl-3-hydroxy-hexa-decanoyl-ACP hydro-lyase, EC 4.2.1.59
   14-methyl-3-hydroxy-hexa-decanoyl-ACP → 14-methyl-trans-hexa-dec-2-enoyl-ACP + H2O  (cytosol)

32. 14-methyl-trans-hexa-dec-2-enoyl-ACPNAD+ oxidoreductase (A-specific), EC 1.3.1.9
   14-methyl-trans-hexa-dec-2-enoyl-ACP + H+ + NADH → 14-methyl-hexa-decanoyl-ACP + NAD+  (cytosol)
   Genes: BAE71_RS09685

33. 11-methyl-dodecanoyl-ACPmalonyl-[acyl-carrier-protein] C-acyltransferase (decarboxylating), EC 2.3.1.41
   11-methyl-dodecanoyl-ACP + H+ + Malonyl-[acyl-carrier protein] → 13-methyl-3-oxo-tetra-decanoyl-ACP + acyl carrier protein + CO2  (cytosol)
   Genes: BAE71_RS08420 and BAE71_RS08400

34. 13-methyl-3-oxo-tetra-decanoyl-ACPNADP+ oxidoreductase, EC 1.1.1.100
   13-methyl-3-oxo-tetra-decanoyl-ACP + H+ + NADPH ⇌ 13-methyl-3-hydroxy-tetra-decanoyl-ACP + NADP+  (cytosol)
   Genes: BAE71_RS08410

35. 13-methyl-3-hydroxy-tetra-decanoyl-ACP hydro-lyase, EC 4.2.1.59
   13-methyl-3-hydroxy-tetra-decanoyl-ACP → 13-methyl-trans-tetra-dec-2-enoyl-ACP + H2O  (cytosol)

36. 13-methyl-trans-tetra-dec-2-enoyl-ACPNAD+ oxidoreductase (A-specific), EC 1.3.1.9
   13-methyl-trans-tetra-dec-2-enoyl-ACP + H+ + NADH → 13-methyl-tetra-decanoyl-ACP + NAD+  (cytosol)
   Genes: BAE71_RS09685

37. 13-methyl-tetra-decanoyl-ACPmalonyl-[acyl-carrier-protein] C-acyltransferase (decarboxylating), EC 2.3.1.41
   13-methyl-tetra-decanoyl-ACP + H+ + Malonyl-[acyl-carrier protein] → 15-methyl-3-oxo-hexa-decanoyl-ACP + acyl carrier protein + CO2  (cytosol)
   Genes: BAE71_RS08400 and BAE71_RS08420

38. 15-methyl-3-oxo-hexa-decanoyl-ACPNADP+ oxidoreductase, EC 1.1.1.100
   15-methyl-3-oxo-hexa-decanoyl-ACP + H+ + NADPH ⇌ 15-methyl-3-hydroxy-hexa-decanoyl-ACP + NADP+  (cytosol)
   Genes: BAE71_RS08410

39. 15-methyl-3-hydroxy-hexa-decanoyl-ACP hydro-lyase, EC 4.2.1.59
   15-methyl-3-hydroxy-hexa-decanoyl-ACP → 15-methyl-trans-hexa-dec-2-enoyl-ACP + H2O  (cytosol)

40. 15-methyl-trans-hexa-dec-2-enoyl-ACPNAD+ oxidoreductase (A-specific), EC 1.3.1.9
   15-methyl-trans-hexa-dec-2-enoyl-ACP + H+ + NADH → 15-methyl-hexa-decanoyl-ACP + NAD+  (cytosol)
   Genes: BAE71_RS09685

41. 12-methyl-tridecanoyl-ACPmalonyl-[acyl-carrier-protein] C-acyltransferase (decarboxylating), EC 2.3.1.41
   12-methyl-tridecanoyl-ACP + H+ + Malonyl-[acyl-carrier protein] → 14-methyl-3-oxo-pentadecanoyl-ACP + acyl carrier protein + CO2  (cytosol)
   Genes: BAE71_RS08420 and BAE71_RS08400

42. 14-methyl-3-oxo-pentadecanoyl-ACPNADP+ oxidoreductase, EC 1.1.1.100
   14-methyl-3-oxo-pentadecanoyl-ACP + H+ + NADPH ⇌ 14-methyl-3-hydroxy-pentadecanoyl-ACP + NADP+  (cytosol)
   Genes: BAE71_RS08410

43. 2-methylpropionyl-ACPmalonyl-[acyl-carrier-protein] C-acyltransferase (decarboxylating), EC 2.3.1.41
   2-methylpropionyl-ACP,isobutyryl-ACP + H+ + Malonyl-[acyl-carrier protein] → 4-methyl-3-oxo-pentanoyl-ACP + acyl carrier protein + CO2  (cytosol)
   Genes: BAE71_RS08400 and BAE71_RS08420

44. 4-methyl-3-oxo-pentanoyl-ACPNADP+ oxidoreductase, EC 1.1.1.100
   4-methyl-3-oxo-pentanoyl-ACP + H+ + NADPH ⇌ 4-methyl-3-hydroxy-pentanoyl-ACP + NADP+  (cytosol)
   Genes: BAE71_RS08410

45. 3-methylbutanoyl-ACPmalonyl-[acyl-carrier-protein] C-acyltransferase (decarboxylating), EC 2.3.1.41
   3-methylbutanoyl-ACP,isovaleryl-ACP + H+ + Malonyl-[acyl-carrier protein] → 5-methyl-3-oxo-hexanoyl-ACP + acyl carrier protein + CO2  (cytosol)
   Genes: BAE71_RS08400 and BAE71_RS08420

46. 5-methyl-3-oxo-hexanoyl-ACPNADP+ oxidoreductase, EC 1.1.1.100
   5-methyl-3-oxo-hexanoyl-ACP + H+ + NADPH ⇌ 5-methyl-3-hydroxy-hexanoyl-ACP + NADP+  (cytosol)
   Genes: BAE71_RS08410

47. 5-methyl-3-hydroxy-hexanoyl-ACP hydro-lyase, EC 4.2.1.59
   5-methyl-3-hydroxy-hexanoyl-ACP → 5-methyl-trans-hex-2-enoyl-ACP + H2O  (cytosol)

48. 5-methyl-trans-hex-2-enoyl-ACPNAD+ oxidoreductase (A-specific), EC 1.3.1.9
   5-methyl-trans-hex-2-enoyl-ACP + H+ + NADH → 5-methyl-hexanoyl-ACP + NAD+  (cytosol)
   Genes: BAE71_RS09685

49. 5-methyl-hexanoyl-ACPmalonyl-[acyl-carrier-protein] C-acyltransferase (decarboxylating), EC 2.3.1.41
   5-methyl-hexanoyl-ACP + H+ + Malonyl-[acyl-carrier protein] → 7-methyl-3-oxo-octanoyl-ACP + acyl carrier protein + CO2  (cytosol)
   Genes: BAE71_RS08400 and BAE71_RS08420

50. 7-methyl-3-oxo-octanoyl-ACPNADP+ oxidoreductase, EC 1.1.1.100
   7-methyl-3-oxo-octanoyl-ACP + H+ + NADPH ⇌ 7-methyl-3-hydroxy-octanoyl-ACP + NADP+  (cytosol)
   Genes: BAE71_RS08410

51. 7-methyl-3-hydroxy-octanoyl-ACP hydro-lyase, EC 4.2.1.59
   7-methyl-3-hydroxy-octanoyl-ACP → 7-methyl-trans-oct-2-enoyl-ACP + H2O  (cytosol)

52. 7-methyl-trans-oct-2-enoyl-ACPNAD+ oxidoreductase (A-specific), EC 1.3.1.9
   7-methyl-trans-oct-2-enoyl-ACP + H+ + NADH → 7-methyl-octanoyl-ACP + NAD+  (cytosol)
   Genes: BAE71_RS09685

53. 7-methyl-octanoyl-ACPmalonyl-[acyl-carrier-protein] C-acyltransferase (decarboxylating), EC 2.3.1.41
   7-methyl-octanoyl-ACP + H+ + Malonyl-[acyl-carrier protein] → 9-methyl-3-oxo-decanoyl-ACP + acyl carrier protein + CO2  (cytosol)
   Genes: BAE71_RS08400 and BAE71_RS08420

54. 9-methyl-3-oxo-decanoyl-ACPNADP+ oxidoreductase, EC 1.1.1.100
   9-methyl-3-oxo-decanoyl-ACP + H+ + NADPH ⇌ 9-methyl-3-hydroxy-decanoyl-ACP + NADP+  (cytosol)
   Genes: BAE71_RS08410

55. 9-methyl-3-hydroxy-decanoyl-ACP hydro-lyase, EC 4.2.1.59
   9-methyl-3-hydroxy-decanoyl-ACP → 9-methyl-trans-dec-2-enoyl-ACP + H2O  (cytosol)

56. 9-methyl-trans-dec-2-enoyl-ACPNAD+ oxidoreductase (A-specific), EC 1.3.1.9
   9-methyl-trans-dec-2-enoyl-ACP + H+ + NADH → 9-methyl-decanoyl-ACP + NAD+  (cytosol)
   Genes: BAE71_RS09685

57. 9-methyl-decanoyl-ACPmalonyl-[acyl-carrier-protein] C-acyltransferase (decarboxylating), EC 2.3.1.41
   9-methyl-decanoyl-ACP + H+ + Malonyl-[acyl-carrier protein] → 11-methyl-3-oxo-dodecanoyl-ACP + acyl carrier protein + CO2  (cytosol)
   Genes: BAE71_RS08400 and BAE71_RS08420

58. 11-methyl-3-oxo-dodecanoyl-ACPNADP+ oxidoreductase, EC 1.1.1.100
   11-methyl-3-oxo-dodecanoyl-ACP + H+ + NADPH ⇌ 11-methyl-3-hydroxy-dodecanoyl-ACP + NADP+  (cytosol)
   Genes: BAE71_RS08410

59. 11-methyl-3-hydroxy-dodecanoyl-ACP hydro-lyase, EC 4.2.1.59
   11-methyl-3-hydroxy-dodecanoyl-ACP → 11-methyl-trans-dodec-2-enoyl-ACP + H2O  (cytosol)

60. 11-methyl-trans-dodec-2-enoyl-ACPNAD+ oxidoreductase (A-specific), EC 1.3.1.9
   11-methyl-trans-dodec-2-enoyl-ACP + H+ + NADH → 11-methyl-dodecanoyl-ACP + NAD+  (cytosol)
   Genes: BAE71_RS09685

61. 4-methyl-3-oxo-hexanoyl-ACPmalonyl-[acyl-carrier-protein] C-acyltransferase (decarboxylating), EC 2.3.1.41
   2-methylbutanoyl-ACP,2-methylbutyryl-ACP + H+ + Malonyl-[acyl-carrier protein] → 4-methyl-3-oxo-hexanoyl-ACP + acyl carrier protein + CO2  (cytosol)
   Genes: BAE71_RS08400 and BAE71_RS08420

62. 4-methyl-3-oxo-hexanoyl-ACPNADP+ oxidoreductase, EC 1.1.1.100
   4-methyl-3-oxo-hexanoyl-ACP + H+ + NADPH ⇌ 4-methyl-3-hydroxy-hexanoyl-ACP + NADP+  (cytosol)
   Genes: BAE71_RS08410

63. 4-methyl-3-hydroxy-hexanoyl-ACP hydro-lyase, EC 4.2.1.59
   4-methyl-3-hydroxy-hexanoyl-ACP → 4-methyl-trans-hex-2-enoyl-ACP + H2O  (cytosol)

64. 4-methyl-trans-hex-2-enoyl-ACPNAD+ oxidoreductase (A-specific), EC 1.3.1.9
   4-methyl-trans-hex-2-enoyl-ACP + H+ + NADH → 4-methyl-hexanoyl-ACP + NAD+  (cytosol)
   Genes: BAE71_RS09685

65. 4-methyl-hexanoyl-ACPmalonyl-[acyl-carrier-protein] C-acyltransferase (decarboxylating), EC 2.3.1.41
   4-methyl-hexanoyl-ACP + H+ + Malonyl-[acyl-carrier protein] → 6-methyl-3-oxo-octanoyl-ACP + acyl carrier protein + CO2  (cytosol)
   Genes: BAE71_RS08400 and BAE71_RS08420

66. 6-methyl-3-oxo-octanoyl-ACPNADP+ oxidoreductase, EC 1.1.1.100
   6-methyl-3-oxo-octanoyl-ACP + H+ + NADPH ⇌ 6-methyl-3-hydroxy-octanoyl-ACP + NADP+  (cytosol)
   Genes: BAE71_RS08410

67. 6-methyl-3-hydroxy-octanoyl-ACP hydro-lyase, EC 4.2.1.59
   6-methyl-3-hydroxy-octanoyl-ACP → 6-methyl-trans-oct-2-enoyl-ACP + H2O  (cytosol)

68. 6-methyl-trans-oct-2-enoyl-ACPNAD+ oxidoreductase (A-specific), EC 1.3.1.9
   6-methyl-trans-oct-2-enoyl-ACP + H+ + NADH → 6-methyl-octanoyl-ACP + NAD+  (cytosol)
   Genes: BAE71_RS09685

69. 6-methyl-octanoyl-ACPmalonyl-[acyl-carrier-protein] C-acyltransferase (decarboxylating), EC 2.3.1.41
   6-methyl-octanoyl-ACP + H+ + Malonyl-[acyl-carrier protein] → 8-methyl-3-oxo-decanoyl-ACP + acyl carrier protein + CO2  (cytosol)
   Genes: BAE71_RS08420 and BAE71_RS08400

70. 8-methyl-3-oxo-decanoyl-ACPNADP+ oxidoreductase, EC 1.1.1.100
   8-methyl-3-oxo-decanoyl-ACP + H+ + NADPH ⇌ 8-methyl-3-hydroxy-decanoyl-ACP + NADP+  (cytosol)
   Genes: BAE71_RS08410

71. 8-methyl-3-hydroxy-decanoyl-ACP hydro-lyase, EC 4.2.1.59
   8-methyl-3-hydroxy-decanoyl-ACP → 8-methyl-trans-dec-2-enoyl-ACP + H2O  (cytosol)

72. 8-methyl-trans-dec-2-enoyl-ACPNAD+ oxidoreductase (A-specific), EC 1.3.1.9
   8-methyl-trans-dec-2-enoyl-ACP + H+ + NADH → 8-methyl-decanoyl-ACP + NAD+  (cytosol)
   Genes: BAE71_RS09685

73. 8-methyl-decanoyl-ACPmalonyl-[acyl-carrier-protein] C-acyltransferase (decarboxylating), EC 2.3.1.41
   8-methyl-decanoyl-ACP + H+ + Malonyl-[acyl-carrier protein] → 10-methyl-3-oxo-dodecanoyl-ACP + acyl carrier protein + CO2  (cytosol)
   Genes: BAE71_RS08400 and BAE71_RS08420

74. 10-methyl-3-oxo-dodecanoyl-ACPNADP+ oxidoreductase, EC 1.1.1.100
   10-methyl-3-oxo-dodecanoyl-ACP + H+ + NADPH ⇌ 10-methyl-3-hydroxy-dodecanoyl-ACP + NADP+  (cytosol)
   Genes: BAE71_RS08410

75. 10-methyl-3-hydroxy-dodecanoyl-ACP hydro-lyase, EC 4.2.1.59
   10-methyl-3-hydroxy-dodecanoyl-ACP → 10-methyl-trans-dodec-2-enoyl-ACP + H2O  (cytosol)

76. 10-methyl-trans-dodec-2-enoyl-ACPNAD+ oxidoreductase (A-specific), EC 1.3.1.9
   10-methyl-trans-dodec-2-enoyl-ACP + H+ + NADH → 10-methyl-dodecanoyl-ACP + NAD+  (cytosol)
   Genes: BAE71_RS09685

77. 4-methyl-pentanoyl-ACPmalonyl-[acyl-carrier-protein] C-acyltransferase (decarboxylating), EC 2.3.1.41
   4-methyl-pentanoyl-ACP + H+ + Malonyl-[acyl-carrier protein] → 6-methyl-3-oxo-heptanoyl-ACP + acyl carrier protein + CO2  (cytosol)
   Genes: BAE71_RS08400 and BAE71_RS08420

78. 6-methyl-3-oxo-heptanoyl-ACPNADP+ oxidoreductase, EC 1.1.1.100
   6-methyl-3-oxo-heptanoyl-ACP + H+ + NADPH ⇌ 6-methyl-3-hydroxy-heptanoyl-ACP + NADP+  (cytosol)
   Genes: BAE71_RS08410

79. 3-oxoacyl-[acyl-carrier-protein] synthase (n-C6:0), EC 2.3.1.41
   Butyryl-ACP (n-C4:0ACP) + H+ + Malonyl-[acyl-carrier protein] → 3-Oxohexanoyl-[acyl-carrier protein] + acyl carrier protein + CO2  (cytosol)
   Genes: (BAE71_RS08420 and BAE71_RS08400) or BAE71_RS15855

80. 3-oxoacyl-[acyl-carrier-protein] reductase (n-C6:0), EC 1.1.1.100
   3-Oxohexanoyl-[acyl-carrier protein] + H+ + NADPH ⇌ (R)-3-Hydroxyhexanoyl-[acyl-carrier protein] + NADP+  (cytosol)
   Genes: BAE71_RS08410

81. 3-hydroxyacyl-[acyl-carrier-protein] dehydratase (n-C6:0), EC 4.2.1.59
   (R)-3-Hydroxyhexanoyl-[acyl-carrier protein] → H2O + trans-Hex-2-enoyl-[acyl-carrier protein]  (cytosol)

82. enoyl-[acyl-carrier-protein] reductase (NADH) (n-C6:0), EC 1.3.1.9
   H+ + NADH + trans-Hex-2-enoyl-[acyl-carrier protein] → Hexanoyl-ACP (n-C6:0ACP) + NAD+  (cytosol)
   Genes: BAE71_RS09685

83. 3-oxoacyl-[acyl-carrier-protein] synthase (n-C8:0), EC 2.3.1.41
   H+ + Hexanoyl-ACP (n-C6:0ACP) + Malonyl-[acyl-carrier protein] → 3-Oxooctanoyl-[acyl-carrier protein] + acyl carrier protein + CO2  (cytosol)
   Genes: (BAE71_RS08400 and BAE71_RS08420) or BAE71_RS15855

84. 3-oxoacyl-[acyl-carrier-protein] reductase (n-C8:0), EC 1.1.1.100
   3-Oxooctanoyl-[acyl-carrier protein] + H+ + NADPH ⇌ (R)-3-Hydroxyoctanoyl-[acyl-carrier protein] + NADP+  (cytosol)
   Genes: BAE71_RS08410

85. 3-hydroxyacyl-[acyl-carrier-protein] dehydratase (n-C8:0), EC 4.2.1.59
   (R)-3-Hydroxyoctanoyl-[acyl-carrier protein] → H2O + trans-Oct-2-enoyl-[acyl-carrier protein]  (cytosol)

86. enoyl-[acyl-carrier-protein] reductase (NADH) (n-C8:0), EC 1.3.1.9
   H+ + NADH + trans-Oct-2-enoyl-[acyl-carrier protein] → NAD+ + Octanoyl-ACP (n-C8:0ACP)  (cytosol)
   Genes: BAE71_RS09685

87. 6-methyl-heptanoyl-ACPmalonyl-[acyl-carrier-protein] C-acyltransferase (decarboxylating), EC 2.3.1.41
   6-methyl-heptanoyl-ACP + H+ + Malonyl-[acyl-carrier protein] → 8-methyl-3-oxo-nonanoyl-ACP + acyl carrier protein + CO2  (cytosol)
   Genes: BAE71_RS08400 and BAE71_RS08420

88. 8-methyl-3-oxo-nonanoyl-ACPNADP+ oxidoreductase, EC 1.1.1.100
   8-methyl-3-oxo-nonanoyl-ACP + H+ + NADPH ⇌ 8-methyl-3-hydroxy-nonanoyl-ACP + NADP+  (cytosol)
   Genes: BAE71_RS08410

89. 8-methyl-nonanoyl-ACPmalonyl-[acyl-carrier-protein] C-acyltransferase (decarboxylating), EC 2.3.1.41
   8-methyl-nonanoyl-ACP + H+ + Malonyl-[acyl-carrier protein] → 10-methyl-3-oxo-undecanoyl-ACP + acyl carrier protein + CO2  (cytosol)
   Genes: BAE71_RS08420 and BAE71_RS08400

90. 10-methyl-3-oxo-undecanoyl-ACPNADP+ oxidoreductase, EC 1.1.1.100
   10-methyl-3-oxo-undecanoyl-ACP + H+ + NADPH ⇌ 10-methyl-3-hydroxy-undecanoyl-ACP + NADP+  (cytosol)
   Genes: BAE71_RS08410

91. beta-ketoacyl-ACP synthase, EC 2.3.1.41
   Acetyl-ACP + H+ + Malonyl-[acyl-carrier protein] → acyl carrier protein + Acetoacetyl-ACP + CO2  (cytosol)
   Genes: (BAE71_RS08420 and BAE71_RS08400) or BAE71_RS15855

92. 3-oxoacyl-[acyl-carrier-protein] reductase (n-C4:0), EC 1.1.1.100
   Acetoacetyl-ACP + H+ + NADPH ⇌ (3R)-3-Hydroxyacyl-[acyl-carrier protein] + NADP+  (cytosol)
   Genes: BAE71_RS08410

93. 3-hydroxyacyl-[acyl-carrier-protein] dehydratase (n-C4:0), EC 4.2.1.59
   (3R)-3-Hydroxyacyl-[acyl-carrier protein] → But-2-enoyl-[acyl-carrier protein] + H2O  (cytosol)

94. enoyl-[acyl-carrier-protein] reductase (NADH) (n-C4:0), EC 1.3.1.9
   But-2-enoyl-[acyl-carrier protein] + H+ + NADH → Butyryl-ACP (n-C4:0ACP) + NAD+  (cytosol)
   Genes: BAE71_RS09685

95. 12-methyl-trans-tridec-2-enoyl-ACPNAD+ oxidoreductase (A-specific), EC 1.3.1.9
   12-methyl-trans-tridec-2-enoyl-ACP + H+ + NADH → 12-methyl-tridecanoyl-ACP + NAD+  (cytosol)
   Genes: BAE71_RS09685

96. 14-methyl-trans-pentadec-2-enoyl-ACPNAD+ oxidoreductase (A-specific), EC 1.3.1.9
   14-methyl-trans-pentadec-2-enoyl-ACP + H+ + NADH → 14-methyl-pentadecanoyl-ACP + NAD+  (cytosol)
   Genes: BAE71_RS09685

97. 4-methyl-trans-pent-2-enoyl-ACPNAD+ oxidoreductase (A-specific), EC 1.3.1.9
   4-methyl-trans-pent-2-enoyl-ACP + H+ + NADH → 4-methyl-pentanoyl-ACP + NAD+  (cytosol)
   Genes: BAE71_RS09685

98. 6-methyl-trans-hept-2-enoyl-ACPNAD+ oxidoreductase (A-specific), EC 1.3.1.9
   6-methyl-trans-hept-2-enoyl-ACP + H+ + NADH → 6-methyl-heptanoyl-ACP + NAD+  (cytosol)
   Genes: BAE71_RS09685

99. 8-methyl-trans-non-2-enoyl-ACPNAD+ oxidoreductase (A-specific), EC 1.3.1.9
   8-methyl-trans-non-2-enoyl-ACP + H+ + NADH → 8-methyl-nonanoyl-ACP + NAD+  (cytosol)
   Genes: BAE71_RS09685

100. 3-hydroxyacyl-CoA dehydratase (3-hydroxyisobutyryl-CoA), EC 4.2.1.17
   2-Methylprop-2-enoyl-CoA + H2O → (S)-3-Hydroxyisobutyryl-CoA  (cytosol)
   Genes: BAE71_RS15945 or BAE71_RS24685

101. 2-Methylprop-2-enoyl-CoA (2-Methylbut-2-enoyl-CoA), EC 4.2.1.17
   2-methylcrotonoyl-CoA(4-) + H2O ⇌ (2S,3S)-3-hydroxy-2-methylbutanoyl-CoA(4-)  (cytosol)
   Genes: BAE71_RS24685 or BAE71_RS15945

102. 3-hydroxyacyl-CoA dehydrogenase (2-Methylacetoacetyl-CoA), EC 1.1.1.35
   (2S,3S)-3-hydroxy-2-methylbutanoyl-CoA(4-) + NAD+ ⇌ 2-methylacetoacetyl-CoA(4-) + H+ + NADH  (cytosol)
   Genes: (unknown gene and (BAE71_RS15945 or BAE71_RS24685)) or (BAE71_RS24685 or BAE71_RS15945)

103. Fatty-Acid- Coenzyme A Ligase (Tetradecanoate), EC 6.2.1.3
   ATP + CoA + tetradecanoate (n-C14:0) → AMP + Diphosphate + Tetradecanoyl-CoA (n-C14:0CoA)  (cytosol)
   Genes: WP_001295492.1 or BAE71_RS12705

104. C160 Fatty Acid Activation, EC 6.2.1.3
   ATP + CoA + Hexadecanoate (n-C16:0) → AMP + Palmitoyl-CoA (n-C16:0CoA) + Diphosphate  (cytosol)
   Genes: BAE71_RS12705 or WP_001295492.1

105. Fatty-Acid- Coenzyme A Ligase (Hexadecenoate)
   ATP + CoA + Hexadecenoate (n-C16:1) ⇌ AMP + Hexadecenoyl-CoA (n-C16:1CoA) + Diphosphate  (cytosol)
   Genes: WP_001295492.1 or BAE71_RS12705

106. C180 Fatty Acid Activation, EC 6.2.1.3
   ATP + CoA + octadecanoate (n-C18:0) → AMP + Diphosphate + Stearoyl-CoA (n-C18:0CoA)  (cytosol)
   Genes: WP_001295492.1 or BAE71_RS12705

107. C181 Fatty Acid Activation, EC 6.2.1.3
   ATP + CoA + octadecenoate (n-C18:1) → AMP + Octadecenoyl-CoA (n-C18:1CoA) + Diphosphate  (cytosol)
   Genes: BAE71_RS12705 or WP_001295492.1

108. fatty-acid--CoA ligase (ANTEISO15), EC 6.2.1.3
   ATP + CoA + Fatty acid (Anteiso-C15:0) ⇌ fa4coa,Anteiso-C15:0 CoA Anteisopentadecanoyl-CoA + AMP + Diphosphate  (cytosol)
   Genes: BAE71_RS12705 or WP_001295492.1

109. fatty-acid--CoA ligase (ANTEISO17), EC 6.2.1.3
   ATP + CoA + Fatty acid (Anteiso-C17:0) ⇌ fa12coa,Anteiso-C17:0 CoA Anteisoheptadecanoyl-CoA + AMP + Diphosphate  (cytosol)
   Genes: WP_001295492.1 or BAE71_RS12705

110. fatty-acid--CoA ligase (ISO14), EC 6.2.1.3
   ATP + CoA + Fatty acid (Iso-C14:0) ⇌ AMP + fa1coa,Iso-C14:0 CoA Isotetradecanoyl-CoA + Diphosphate  (cytosol)
   Genes: WP_001295492.1 or BAE71_RS12705

111. fatty-acid--CoA ligase (ISO15), EC 6.2.1.3
   ATP + CoA + Fatty acid (Iso-C15:0) ⇌ AMP + fa3coa,Iso-C15:0 CoA Isopentadecanoyl-CoA + Diphosphate  (cytosol)
   Genes: WP_001295492.1 or BAE71_RS12705

112. fatty-acid--CoA ligase (ISO16), EC 6.2.1.3
   ATP + CoA + Fatty acid (iso-C16:0) ⇌ AMP + fa6coa,Iso-C16:0 CoA Isohexadecanoyl-CoA + Diphosphate  (cytosol)
   Genes: WP_001295492.1 or BAE71_RS12705

113. fatty-acid--CoA ligase (ISO17), EC 6.2.1.3
   ATP + CoA + Fatty acid (Iso-C17:0) ⇌ AMP + fa11coa, Iso-C17:0 CoA Isoheptadecanoyl-CoA + Diphosphate  (cytosol)
   Genes: WP_001295492.1 or BAE71_RS12705

114. 3-hydroxyacyl-CoA dehydrogenase (acetoacetyl-CoA), EC 1.1.1.35
   Acetoacetyl-CoA + H+ + NADH ⇌ (S)-3-hydroxybutanoyl-CoA(4-) + NAD+  (cytosol)
   Genes: ((BAE71_RS15945 or BAE71_RS24685) and unknown gene) or (BAE71_RS24685 or BAE71_RS15945)

115. 3-hydroxyacyl-CoA dehydratase (3-hydroxybutanoyl-CoA), EC 4.2.1.17
   (S)-3-hydroxybutanoyl-CoA(4-) ⇌ crotonoyl-CoA(4-) + H2O  (cytosol)
   Genes: BAE71_RS24685 or BAE71_RS15945

116. 3-hydroxyacyl-CoA dehydrogenase (3-oxohexanoyl-CoA), EC 1.1.1.35
   3-Oxohexanoyl-CoA + H+ + NADH ⇌ (S)-3-Hydroxyhexanoyl-CoA + NAD+  (cytosol)
   Genes: ((BAE71_RS24685 or BAE71_RS15945) and unknown gene) or (BAE71_RS15945 or BAE71_RS24685)

117. 3-hydroxyacyl-CoA dehydrogenase (3-oxooctanoyl-CoA), EC 1.1.1.35
   3-Oxooctanoyl-CoA + H+ + NADH ⇌ (S)-3-Hydroxyoctanoyl-CoA + NAD+  (cytosol)
   Genes: ((BAE71_RS24685 or BAE71_RS15945) and unknown gene) or (BAE71_RS15945 or BAE71_RS24685)

118. 3-hydroxyacyl-CoA dehydratase (3-hydroxyoctanoyl-CoA), EC 4.2.1.17
   (S)-3-Hydroxyoctanoyl-CoA ⇌ H2O + trans-Oct-2-enoyl-CoA  (cytosol)
   Genes: BAE71_RS24685 or BAE71_RS15945

119. 3-hydroxyacyl-CoA dehydrogenase (3-oxodecanoyl-CoA), EC 1.1.1.35
   3-Oxodecanoyl-CoA + H+ + NADH ⇌ (S)-3-Hydroxydecanoyl-CoA + NAD+  (cytosol)
   Genes: (unknown gene and (BAE71_RS24685 or BAE71_RS15945)) or (BAE71_RS15945 or BAE71_RS24685)

120. 3-hydroxyacyl-CoA dehydratase (3-hydroxydecanoyl-CoA), EC 4.2.1.17
   (S)-3-Hydroxydecanoyl-CoA ⇌ trans-Dec-2-enoyl-CoA + H2O  (cytosol)
   Genes: BAE71_RS24685 or BAE71_RS15945

121. 3-hydroxyacyl-CoA dehydrogenase (3-oxododecanoyl-CoA), EC 1.1.1.35
   3-Oxododecanoyl-CoA + H+ + NADH ⇌ (S)-3-Hydroxydodecanoyl-CoA + NAD+  (cytosol)
   Genes: (unknown gene and (BAE71_RS24685 or BAE71_RS15945)) or (BAE71_RS24685 or BAE71_RS15945)

122. 3-hydroxyacyl-CoA dehydratase (3-hydroxydodecanoyl-CoA), EC 4.2.1.17
   (S)-3-Hydroxydodecanoyl-CoA ⇌ trans-Dodec-2-enoyl-CoA + H2O  (cytosol)
   Genes: BAE71_RS15945 or BAE71_RS24685

123. 3-hydroxyacyl-CoA dehydrogenase (3-oxotetradecanoyl-CoA), EC 1.1.1.35
   3-Oxotetradecanoyl-CoA + H+ + NADH ⇌ (S)-3-Hydroxytetradecanoyl-CoA + NAD+  (cytosol)
   Genes: (unknown gene and (BAE71_RS24685 or BAE71_RS15945)) or (BAE71_RS24685 or BAE71_RS15945)

124. 3-hydroxyacyl-CoA dehydratase (3-hydroxytetradecanoyl-CoA), EC 4.2.1.17
   (S)-3-Hydroxytetradecanoyl-CoA ⇌ H2O + trans-Tetradec-2-enoyl-CoA  (cytosol)
   Genes: BAE71_RS15945 or BAE71_RS24685

125. 3-hydroxyacyl-CoA dehydrogenase (3-oxohexadecanoyl-CoA), EC 1.1.1.35
   3-oxopalmitoyl-CoA(4-) + H+ + NADH ⇌ (S)-3-Hydroxyhexadecanoyl-CoA + NAD+  (cytosol)
   Genes: ((BAE71_RS24685 or BAE71_RS15945) and unknown gene) or (BAE71_RS24685 or BAE71_RS15945)

126. 3-hydroxyacyl-CoA dehydratase (3-hydroxyhexadecanoyl-CoA), EC 4.2.1.17
   (S)-3-Hydroxyhexadecanoyl-CoA ⇌ H2O + trans-Hexadec-2-enoyl-CoA  (cytosol)
   Genes: BAE71_RS24685 or BAE71_RS15945

127. 3-hydroxyadipyl-CoA dehydrogenase (NADH), EC 1.1.1.35
   (3S)-3-Hydroxyadipyl-CoA + NAD+ → H+ + NADH + 3-Oxoadipyl-CoA  (cytosol)
   Genes: (unknown gene and (BAE71_RS24685 or BAE71_RS15945)) or (BAE71_RS24685 or BAE71_RS15945)

128. Palmitoyl Coenzyme A Hydrolase
   docosanoylcoa + H2O ⇌ CoA + Behenic acid + H+  (cytosol)
   Genes: BAE71_RS03550 or BAE71_RS15035

129. Palmitoyl Coenzyme A Hydrolase, EC 3.1.2.2
   H2O + tetracosanoyl-CoA (n-C24:0CoA) ⇌ CoA + H+ + lignocerate  (cytosol)
   Genes: BAE71_RS15035 or BAE71_RS03550

130. RE3237
   H2O + nervonyl coenzyme A ⇌ CoA + H+ + nervonate  (cytosol)
   Genes: BAE71_RS03550 or BAE71_RS15035

131. RE3238
   11-cis-eicosenoyl-CoA + H2O ⇌ Eicosenoic acid + CoA + H+  (cytosol)
   Genes: BAE71_RS15035 or BAE71_RS03550

132. RE3239
   cis-13-docosenoyl-CoA + H2O ⇌ CoA + docosenoic acid (C22:1) + H+  (cytosol)
   Genes: BAE71_RS03550 or BAE71_RS15035

Genes: BAE71_RS08410, BAE71_RS08400, BAE71_RS08420, BAE71_RS15855, BAE71_RS09685, BAE71_RS24685, BAE71_RS15945, WP_001295492.1, BAE71_RS12705, BAE71_RS03550, BAE71_RS15035